Pathway: Degradation of aromatic compounds - Aeromonas sp. ASNIH3
KEGG pathway aea01220
Organism: Aeromonas sp. ASNIH3 (Prokaryotes > Bacteria > other Gammaproteobacteria > Aeromonas)
The steps and any description are KEGG's general ones. This genome's genes are matched to them by orthology.
Class: Pathway map

[Reactions]
Acetaldehyde => Acetyl-CoA. Acetaldehyde + CoA + NAD+ <=> Acetyl-CoA + NADH + H+ (R00228, EC 1.2.1.10). Catalysed by acetaldehyde dehydrogenase / alcohol dehydrogenase: C2U39_08285.
2-Oxo-2,3-dihydrofuran-5-acetate => 3-Oxoadipate. 2-Oxo-2,3-dihydrofuran-5-acetate + H2O <=> 3-Oxoadipate (R02991, EC 3.1.1.24). Catalysed by 3-oxoadipate enol-lactonase: C2U39_07525.
2-Carboxy-2,5-dihydro-5-oxofuran-2-acetate => 2-Oxo-2,3-dihydrofuran-5-acetate. 2-Carboxy-2,5-dihydro-5-oxofuran-2-acetate <=> 2-Oxo-2,3-dihydrofuran-5-acetate + CO2 (R03470, EC 4.1.1.44). Catalysed by 4-carboxymuconolactone decarboxylase: C2U39_03435.
Phenol => 4-Hydroxybenzoate. 4-Hydroxybenzoate <=> Phenol + CO2 (R01238, EC 4.1.1.61). Catalysed by flavin prenyltransferase: C2U39_04015.
1-Hydroxymethylnaphthalene => 1-Naphthaldehyde. 1-Hydroxymethylnaphthalene + NAD+ <=> 1-Naphthaldehyde + NADH + H+ (R06917, EC 1.1.1.1). Catalysed by S-(hydroxymethyl)glutathione dehydrogenase / alcohol dehydrogenase: C2U39_00060; acetaldehyde dehydrogenase / alcohol dehydrogenase: C2U39_08285; alcohol dehydrogenase: C2U39_06875.
(2-Naphthyl)methanol => 2-Naphthaldehyde. (2-Naphthyl)methanol + NAD+ <=> 2-Naphthaldehyde + NADH + H+ (R06927, EC 1.1.1.1). Catalysed by S-(hydroxymethyl)glutathione dehydrogenase / alcohol dehydrogenase: C2U39_00060; acetaldehyde dehydrogenase / alcohol dehydrogenase: C2U39_08285; alcohol dehydrogenase: C2U39_06875.
